One subsystem of bin35.mdl (vicru93/Community-scale-metabolic-modelling-in-AD), a genome-scale metabolic model of an organism or community that the file does not name: 13 reactions and 14 genes.
The model file names no subsystems; reactions are grouped by the subsystem or pathway that their identifiers have in BiGG, VMH, KEGG or MetaCyc, so a group may be only a fragment of its pathway.

- Pyruvate + L-Aspartate4-semialdehyde -> H2O + H+ + (2S,4S)-4-Hydroxy-2,3,4,5-tetrahydrodipicolinate in the cytosol. L-aspartate-4-semialdehyde hydro-lyase [adding pyruvate and cyclizing; (2S,4S)-4-hydroxy-2,3,4,5-tetrahydrodipicolinate-forming] (EC 4.3.3.7), encoded by bin35.fa_assembly.RAST.CDS.2321 and bin35.fa_assembly.RAST.CDS.2321_mRNA.
- H2O + NADP + tetrahydrodipicolinate <-> NADPH + H+ + (2S,4S)-4-Hydroxy-2,3,4,5-tetrahydrodipicolinate in the cytosol. 2,3,4,5-tetrahydrodipicolinate:NADP+ 4-oxidoreductase, encoded by bin35.fa_assembly.RAST.CDS.2322_mRNA and bin35.fa_assembly.RAST.CDS.2322.
- H2O + NAD + tetrahydrodipicolinate <-> NADH + H+ + (2S,4S)-4-Hydroxy-2,3,4,5-tetrahydrodipicolinate in the cytosol. 2,3,4,5-tetrahydrodipicolinate:NAD+ 4-oxidoreductase (EC 1.17.1.8), encoded by bin35.fa_assembly.RAST.CDS.2322_mRNA and bin35.fa_assembly.RAST.CDS.2322.
- L-2-Amino-6-oxopimelate -> H2O + H+ + tetrahydrodipicolinate in the cytosol. rxn03012 (EC 3.5.99.-), no gene assigned.
- H2O + Acetyl-CoA + tetrahydrodipicolinate -> CoA + L-2-Acetamido-6-oxopimelate in the cytosol. Acetyl-CoA:L-2,3,4,5-tetrahydrodipicolinate N2-acetyltransferase (EC 2.3.1.89), encoded by bin35.fa_assembly.RAST.CDS.2070_mRNA and bin35.fa_assembly.RAST.CDS.2070.
- L-Glutamate + L-2-Acetamido-6-oxopimelate -> N-acetyl-LL-2,6-diaminopimelate + 2-Oxoglutarate in the cytosol. Acetyl-L,L-diaminopimelate aminotransferase (EC 2.6.1.-), no gene assigned.
- 2-Oxoglutarate + LL-2,6-Diaminopimelate -> H2O + L-Glutamate + H+ + tetrahydrodipicolinate in the cytosol. LL-2,6-diaminoheptanedioate:2-oxoglutarate aminotransferase (EC 2.6.1.83), encoded by bin35.fa_assembly.RAST.CDS.1076_mRNA and bin35.fa_assembly.RAST.CDS.1076.
- NADP + tetrahydrodipicolinate <-> NADPH + H+ + Dihydrodipicolinate in the cytosol. 2,3,4,5-Tetrahydrodipicolinate:NADP+ oxidoreductase (EC 1.3.1.26), encoded by bin35.fa_assembly.RAST.CDS.2322_mRNA and bin35.fa_assembly.RAST.CDS.2322.
- H2O + N-acetyl-LL-2,6-diaminopimelate -> Acetate + LL-2,6-Diaminopimelate in the cytosol. N6-Acetyl-LL-2,6-diaminoheptanedioate amidohydrolase (EC 3.5.1.47), no gene assigned.
- LL-2,6-Diaminopimelate -> meso-2,6-Diaminopimelate in the cytosol. LL-2,6-Diaminoheptanedioate 2-epimerase (EC 5.1.1.7), no gene assigned.
- ATP + meso-2,6-Diaminopimelate + UDP-N-acetylmuramoyl-L-alanyl-D-glutamate -> ADP + Phosphate + H+ + UDP-N-acetylmuramoyl-L-alanyl-D-gamma-glutamyl-meso-2-6-diaminopimelate in the cytosol. UDP-N-acetylmuramoyl-L-alanyl-D-glutamate:(L)-meso-2,6-diaminoheptanedioate gamma-ligase (ADP-forming) (EC 6.3.2.13), encoded by bin35.fa_assembly.RAST.CDS.355_mRNA and bin35.fa_assembly.RAST.CDS.355.
- ATP + Ala-Ala + UDP-N-acetylmuramoyl-L-alanyl-D-gamma-glutamyl-meso-2-6-diaminopimelate -> ADP + Phosphate + H+ + UDP-N-acetylmuramoyl-L-alanyl-D-glutamyl-6-carboxy-L-lysyl-D-alanyl- D-alanine in the cytosol. UDP-N-acetylmuramoyl-L-alanyl-D-glutamyl-meso-2,6-diaminoheptanedioate:D-alanyl-D-alanine ligase(ADP-forming) (EC 6.3.2.10, 6.3.2.15), encoded by bin35.fa_assembly.RAST.CDS.354 and bin35.fa_assembly.RAST.CDS.354_mRNA.
- H+ + meso-2,6-Diaminopimelate -> CO2 + L-Lysine in the cytosol. meso-2,6-diaminoheptanedioate carboxy-lyase (L-lysine-forming) (EC 4.1.1.20), encoded by bin35.fa_assembly.RAST.CDS.2245_mRNA and bin35.fa_assembly.RAST.CDS.2245.

Subsystem: Lysine biosynthesis